M_xanthus_model_V3 (BondonMickael/M_xanthus-E_coli-Predation): Reactions with no subsystem (part 2 of 2)
Organism: an organism or community that the file does not name
164 reactions and 208 genes.

83. 11-methyl-3-hydroxy-dodecanoyl-ACP hydro-lyase (rxn05398_c), EC 4.2.1.0
   11-methyl-3-hydroxy-dodecanoyl-ACP ⇌ 11-methyl-trans-dodec-2-enoyl-ACP + H2O  (cytosol)
   Genes: MXAN_6393 and MXAN_4725 and MXAN_6397
   MetaNetX MNXR134895

84. 11-methyl-trans-dodec-2-enoyl-ACP:NAD+ oxidoreductase (A-specific) (rxn05442_c), EC 1.3.1.0
   11-methyl-trans-dodec-2-enoyl-ACP + H+ + NADH → 11-methyl-dodecanoyl-ACP + NAD  (cytosol)
   Genes: MXAN_6034
   MetaNetX MNXR134939

85. 15-methyl-3-oxo-hexa-decanoyl-ACP:NADP+ oxidoreductase (rxn05405_c), EC 1.1.1.0
   15-methyl-3-oxo-hexa-decanoyl-ACP + H+ + NADPH ⇌ 15-methyl-3-hydroxy-hexa-decanoyl-ACP + NADP  (cytosol)
   Genes: MXAN_4770
   MetaNetX MNXR134902

86. 15-methyl-3-hydroxy-hexa-decanoyl-ACP hydro-lyase (rxn05406_c), EC 4.2.1.0
   15-methyl-3-hydroxy-hexa-decanoyl-ACP ⇌ 15-methyl-trans-hexa-dec-2-enoyl-ACP + H2O  (cytosol)
   Genes: MXAN_6393 and MXAN_4725 and MXAN_6397
   MetaNetX MNXR134903

87. isoheptadecanoyl-Diacylglycerol kinase (rxn10253_c), EC 2.7.1.107
   1,2-Diisoheptadecanoyl-sn-glycerol + ATP ⇌ 1,2-diisoheptadecanoyl-sn-glycerol 3-phosphate + ADP  (cytosol)
   Genes: MXAN_2813
   MetaNetX MNXR136249

88. isoheptadecanoyl-phosphatidate cytidylyltransferase (rxn10220_c), EC 2.7.7.41
   1,2-diisoheptadecanoyl-sn-glycerol 3-phosphate + CTP → CDP-1,2-diisoheptadecanoylglycerol + PPi  (cytosol)
   Genes: MXAN_2556
   MetaNetX MNXR136216

89. isoheptadecanoyl-CDPdiacylglycerol-serine O-phosphatidyltransferase (rxn10226_c), EC 2.7.8.8
   CDP-1,2-diisoheptadecanoylglycerol + L-Serine ⇌ Diisoheptadecanoylphosphatidylserine + CMP + 2 H+  (cytosol)
   Genes: MXAN_1437 and MXAN_2907
   MetaNetX MNXR136222

90. isoheptadecanoyl-phosphatidylserine decarboxylase (rxn10232_c), EC 4.1.1.65
   Diisoheptadecanoylphosphatidylserine + 2 H+ → Diisoheptadecanoylphosphatidylethanolamine + CO2  (cytosol)
   Genes: MXAN_3724
   MetaNetX MNXR136228

91. isoheptadecanoyl-CDPdiacylglycerol:sn-glycerol-3-phosphate 3-phosphatidyltransferase (rxn10259_c), EC 2.7.8.5
   CDP-1,2-diisoheptadecanoylglycerol + Glycerol-3-phosphate ⇌ Diisoheptadecanoylphosphatidylglycerophosphate + CMP  (cytosol)
   Genes: MXAN_4626
   MetaNetX MNXR136255

92. anteisoheptadecanoyl-phosphatidate cytidylyltransferase (rxn10221_c), EC 2.7.7.41
   1,2-dianteisoheptadecanoyl-sn-glycerol 3-phosphate + CTP → CDP-1,2-dianteisoheptadecanoylglycerol + PPi  (cytosol)
   Genes: MXAN_2556
   MetaNetX MNXR136217

93. anteisoheptadecanoyl-CDPdiacylglycerol-serine O-phosphatidyltransferase (rxn10227_c), EC 2.7.8.8
   CDP-1,2-dianteisoheptadecanoylglycerol + L-Serine ⇌ Dianteisoheptadecanoylphosphatidylserine + CMP + 2 H+  (cytosol)
   Genes: MXAN_1437 and MXAN_2907
   MetaNetX MNXR136223

94. anteisoheptadecanoyl-phosphatidylserine decarboxylase (rxn10233_c), EC 4.1.1.65
   Dianteisoheptadecanoylphosphatidylserine + 2 H+ → Dianteisoheptadecanoylphosphatidylethanolamine + CO2  (cytosol)
   Genes: MXAN_3724
   MetaNetX MNXR136229

95. anteisoheptadecanoyl-CDPdiacylglycerol:sn-glycerol-3-phosphate 3-phosphatidyltransferase (rxn10260_c), EC 2.7.8.5
   CDP-1,2-dianteisoheptadecanoylglycerol + Glycerol-3-phosphate ⇌ Dianteisoheptadecanoylphosphatidylglycerophosphate + CMP  (cytosol)
   Genes: MXAN_4626
   MetaNetX MNXR136256

96. 3-Oxooctodecanoyl-ACP:malonyl-[acyl-carrier-protein] C-acyltransferase (decarboxylating) (rxn05460_c), EC 2.3.1.0
   H+ + hexadecanoyl-acp + Malonyl-acyl-carrierprotein- → 3-Oxooctodecanoyl-ACP + ACP + CO2  (cytosol)
   Genes: (MXAN_6401 and MXAN_4768 and MXAN_6395 and MXAN_5868 and MXAN_6400 and MXAN_2476 and MXAN_6396) or (MXAN_1814 and MXAN_2097)
   MetaNetX MNXR134955

97. 3-Hydroxyoctodecanoyl-ACP:NADP+ oxidoreductase (rxn05461_c), EC 1.1.1.0
   3-Oxooctodecanoyl-ACP + H+ + NADPH ⇌ 3-Hydroxyoctodecanoyl-ACP + NADP  (cytosol)
   Genes: MXAN_4770 or MXAN_4770
   MetaNetX MNXR134956

98. trans-Octodec-2-enoyl-ACP hydro-lyase (rxn05462_c), EC 4.2.1.0
   3-Hydroxyoctodecanoyl-ACP ⇌ H2O + trans-Octodec-2-enoyl-ACP  (cytosol)
   Genes: MXAN_6393 and MXAN_4725 and MXAN_6397
   MetaNetX MNXR134957

99. isopentadecanoyl-lipoteichoic acid synthesis (n=24), linked, N-acetylglucosamine substituted (rxn10313_c), EC 2.7.8.-
   Isopentadecanoyllipoteichoic acid (n=24), linked, unsubstituted + 24 UDP-N-acetylglucosamine ⇌ Isopentadecanoyllipoteichoic acid (n=24), linked, N-acetyl-D-glucosamine + 24 H+ + 24 UDP  (cytosol)
   Genes: MXAN_2319 or MXAN_1043
   MetaNetX MNXR136309

100. isohexadecanoyl-glycerol-3-phosphate O-acyltransferase (rxn10210_c), EC 2.3.1.15
   fa6coa + Glycerol-3-phosphate ⇌ 1-isohexadecanoyl-sn-glycerol 3-phosphate + CoA  (cytosol)
   Genes: MXAN_3288
   MetaNetX MNXR136207

101. anteisopentadecanoyl-Diacylglycerol kinase (rxn10257_c), EC 2.7.1.107
   1,2-Dianteisopentadecanoyl-sn-glycerol + ATP ⇌ 1,2-dianteisopentadecanoyl-sn-glycerol 3-phosphate + ADP  (cytosol)
   Genes: MXAN_2813
   MetaNetX MNXR136253

102. anteisopentadecanoyl-phosphatidate cytidylyltransferase (rxn10224_c), EC 2.7.7.41
   1,2-dianteisopentadecanoyl-sn-glycerol 3-phosphate + CTP → CDP-1,2-dianteisopentadecanoylglycerol + PPi  (cytosol)
   Genes: MXAN_2556
   MetaNetX MNXR136220

103. anteisopentadecanoyl-CDPdiacylglycerol-serine O-phosphatidyltransferase (rxn10230_c), EC 2.7.8.8
   CDP-1,2-dianteisopentadecanoylglycerol + L-Serine ⇌ Dianteisopentadecanoylphosphatidylserine + CMP + 2 H+  (cytosol)
   Genes: MXAN_1437 and MXAN_2907
   MetaNetX MNXR136226

104. anteisopentadecanoyl-phosphatidylserine decarboxylase (rxn10236_c), EC 4.1.1.65
   Dianteisopentadecanoylphosphatidylserine + 2 H+ → Dianteisopentadecanoylphosphatidylethanolamine + CO2  (cytosol)
   Genes: MXAN_3724
   MetaNetX MNXR136232

105. anteisopentadecanoyl-CDPdiacylglycerol:sn-glycerol-3-phosphate 3-phosphatidyltransferase (rxn10263_c), EC 2.7.8.5
   CDP-1,2-dianteisopentadecanoylglycerol + Glycerol-3-phosphate ⇌ Dianteisopentadecanoylphosphatidylglycerophosphate + CMP  (cytosol)
   Genes: MXAN_4626
   MetaNetX MNXR136259

106. 9-methyl-3-oxo-decanoyl-ACP:NADP+ oxidoreductase (rxn05393_c), EC 1.1.1.0
   9-methyl-3-oxo-decanoyl-ACP + H+ + NADPH ⇌ 9-methyl-3-hydroxy-decanoyl-ACP + NADP  (cytosol)
   Genes: MXAN_4770
   MetaNetX MNXR134890

107. DNA synthesis (OF_DNA)
   0.516638 dATP + 0.516638 dCTP + 0.516638 dGTP + 0.516638 TTP → Biomass + DNA + 2.06655 PPi  (cytosol)
   Genes: MXAN_1071 and MXAN_3841 and MXAN_0236 and MXAN_3840 and MXAN_0001 and MXAN_2801 and MXAN_1434 and MXAN_3550 and MXAN_7354 and MXAN_1876 and MXAN_5971 and MXAN_6922 and MXAN_4873 and MXAN_2800 and MXAN_5203 and MXAN_4901 and MXAN_3002 and MXAN_0264 and MXAN_1933 and MXAN_1620 and MXAN_5580 and MXAN_3982 and MXAN_5844 and MXAN_1428 and MXAN_4591 and MXAN_0766 and MXAN_1420
   MetaNetX MNXR142134

108. FACOAL140(ISO) (rxn05247_c), EC 6.2.1.3
   ATP + CoA + fa1 + H+ → AMP + fa1coa + PPi  (cytosol)
   Genes: MXAN_6374 and MXAN_3518 and MXAN_2536 and MXAN_1573 and MXAN_0225 and MXAN_7148 and MXAN_1528 and MXAN_0216 and MXAN_2959
   MetaNetX MNXR134815

109. isotetradecanoyl-glycerol-3-phosphate O-acyltransferase (rxn10207_c), EC 2.3.1.15
   fa1coa + Glycerol-3-phosphate → 1-isotetradecanoyl-sn-glycerol 3-phosphate + CoA  (cytosol)
   Genes: MXAN_3288
   MetaNetX MNXR136204

110. isotetradecanoyl-lipoteichoic acid synthesis (n=24), linked, glucose substituted (rxn10303_c), EC 2.4.1.52
   Isotetradecanoyllipoteichoic acid (n=24), linked, unsubstituted + 24 UDP-glucose ⇌ Isotetradecanoyllipoteichoic acid (n=24), linked, glucose substituted + 24 H+ + 24 UDP  (cytosol)
   Genes: MXAN_1030
   MetaNetX MNXR136299

111. beta-glucosidase (methyl-alpha-D-glucoside) (rxn09978_c), EC 3.2.1.21
   H2O + alpha-Methyl-D-glucoside ⇌ D-Glucose + Methanol  (cytosol)
   Genes: MXAN_6555
   MetaNetX MNXR96247

112. beta-glucosidase (rxn09979_c), EC 3.2.1.21
   H2O + beta-Methylglucoside ⇌ D-Glucose + Methanol  (cytosol)
   Genes: MXAN_6555
   MetaNetX MNXR96248

113. 9-methyl-trans-dec-2-enoyl-ACP:NAD+ oxidoreductase (A-specific) (rxn05441_c), EC 1.3.1.0
   9-methyl-trans-dec-2-enoyl-ACP + H+ + NADH → 9-methyl-decanoyl-ACP + NAD  (cytosol)
   Genes: MXAN_6034
   MetaNetX MNXR134938

114. L-phenylalanine,tetrahydrobiopterin:oxygen oxidoreductase(4-hydroxylating) [c] (rxn04989_c), EC 1.14.16.1
   O2 + L-Phenylalanine + Tetrahydrobiopterin → 4a-Hydroxytetrahydrobiopterin + L-Tyrosine  (cytosol)
   Genes: MXAN_5127
   Rhea 20276; KEGG R07211; MetaNetX MNXR139508

115. 4a-hydroxytetrahydrobiopterin hydro-lyase (rxn03236_c), EC 4.2.1.96
   4a-Hydroxytetrahydrobiopterin ⇌ Dihydrobiopterin + H2O  (cytosol)
   Genes: MXAN_6773
   Rhea 11923; KEGG R04734; MetaNetX MNXR122085

116. 4-methyl-trans-pent-2-enoyl-ACP:NAD+ oxidoreductase (A-specific) (rxn05445_c), EC 1.3.1.0
   4-methyl-trans-pent-2-enoyl-ACP + H+ + NADH → 4-methyl-pentanoyl-ACP + NAD  (cytosol)
   Genes: MXAN_6034
   MetaNetX MNXR134942

117. 12-methyl-trans-tridec-2-enoyl-ACP:NAD+ oxidoreductase (A-specific) (rxn05449_c), EC 1.3.1.0
   12-methyl-trans-tridec-2-enoyl-ACP + H+ + NADH → 12-methyl-tridecanoyl-ACP + NAD  (cytosol)
   Genes: MXAN_6034
   MetaNetX MNXR134946

118. peptide-methionine:thioredoxin-disulfide S-oxidoreductase (rxn07438_c), EC 1.8.4.12
   Peptide-L-methionine + H2O + trdox ⇌ Peptide-L-methionine (R)-S-oxide + trdrd  (cytosol)
   Genes: MXAN_6864 and MXAN_2350
   KEGG R07607; MetaNetX MNXR111211

119. glycerol-3-phosphate: acyl-coa acyltransferase (16:0) [c] (rxn10202_c), EC 2.3.1.15
   Glycerol-3-phosphate + Palmitoyl-CoA → 1-hexadecanoyl-sn-glycerol 3-phosphate + CoA  (cytosol)
   Genes: MXAN_3288
   MetaNetX MNXR99858

120. FACOAL170(ISO) (rxn05252_c), EC 6.2.1.3
   ATP + CoA + fa11 + H+ → AMP + fa11coa + PPi  (cytosol)
   Genes: MXAN_6374 and MXAN_3518 and MXAN_2536 and MXAN_1573 and MXAN_0225 and MXAN_7148 and MXAN_1528 and MXAN_0216 and MXAN_2959
   MetaNetX MNXR134820

121. isoheptadecanoyl-glycerol-3-phosphate O-acyltransferase (rxn10205_c), EC 2.3.1.15
   fa11coa + Glycerol-3-phosphate → 1-isoheptadecanoyl-sn-glycerol 3-phosphate + CoA  (cytosol)
   Genes: MXAN_3288
   MetaNetX MNXR136202

122. isohexadecanoyl-lipoteichoic acid synthesis (n=24), linked, glucose substituted (rxn10306_c), EC 2.4.1.52
   Isohexadecanoyllipoteichoic acid (n=24), linked, unsubstituted + 24 UDP-glucose ⇌ Isohexadecanoyllipoteichoic acid (n=24), linked, glucose substituted + 24 H+ + 24 UDP  (cytosol)
   Genes: MXAN_1030
   MetaNetX MNXR136302

123. stearoyl-lipoteichoic acid synthesis (n=24), linked, N-acetylglucosamine substituted (rxn10309_c), EC 2.7.8.-
   Stearoyllipoteichoic acid (n=24), linked, unsubstituted + 24 UDP-N-acetylglucosamine ⇌ Stearoyllipoteichoic acid (n=24), linked, N-acetyl-D-glucosamine + 24 H+ + 24 UDP  (cytosol)
   Genes: MXAN_2319 or MXAN_1043
   MetaNetX MNXR136305

124. FACOAL150(ISO) (rxn05249_c), EC 6.2.1.3
   ATP + CoA + fa3 + H+ → AMP + fa3coa + PPi  (cytosol)
   Genes: MXAN_6374 and MXAN_3518 and MXAN_2536 and MXAN_1573 and MXAN_0225 and MXAN_7148 and MXAN_1528 and MXAN_0216 and MXAN_2959
   MetaNetX MNXR134817

125. isopentadecanoyl-glycerol-3-phosphate O-acyltransferase (rxn10208_c), EC 2.3.1.15
   fa3coa + Glycerol-3-phosphate → 1-isopentadecanoyl-sn-glycerol 3-phosphate + CoA  (cytosol)
   Genes: MXAN_3288
   MetaNetX MNXR136205

126. isohexadecanoyl-lipoteichoic acid synthesis (n=24), linked, N-acetylglucosamine substituted (rxn10315_c), EC 2.7.8.-
   Isohexadecanoyllipoteichoic acid (n=24), linked, unsubstituted + 24 UDP-N-acetylglucosamine ⇌ Isohexadecanoyllipoteichoic acid (n=24), linked, N-acetyl-D-glucosamine + 24 H+ + 24 UDP  (cytosol)
   Genes: MXAN_2319 or MXAN_1043
   MetaNetX MNXR136311

127. 8-methyl-trans-non-2-enoyl-ACP:NAD+ oxidoreductase (A-specific) (rxn05447_c), EC 1.3.1.0
   8-methyl-trans-non-2-enoyl-ACP + H+ + NADH → 8-methyl-nonanoyl-ACP + NAD  (cytosol)
   Genes: MXAN_6034
   MetaNetX MNXR134944

128. 1,4-alpha-glucan-branching enzyme [c] (rxn05740_c)
   Glycogen + Phosphate ⇌ Glucose-1-phosphate + glycogen(n-1)  (cytosol)
   Genes: MXAN_5831
   MetaNetX MNXR135018

129. mRNA synthesis (OF_RNA)
   0.524496 ATP + 0.400378 CTP + 0.644609 GTP + 0.524496 H+ + 0.432409 UTP → Biomass + mRNA + 2.00189 PPi  (cytosol)
   Genes: MXAN_3499 and MXAN_3326 and MXAN_3078 and MXAN_5204 and MXAN_3077 and MXAN_3762 and MXAN_2066 and MXAN_4584 and MXAN_7511
   MetaNetX MNXR134851

130. acyl-CoA dehydrogenase (dodecanoyl-CoA) (rxn10013_c)
   H+ + NADH + (2E)-Dodecenoyl-CoA → Lauroyl-CoA + NAD  (cytosol)
   Genes: MXAN_3795 and MXAN_5921 and MXAN_3797
   MetaNetX MNXR95313

131. 8-methyl-3-oxo-decanoyl-ACP:NADP+ oxidoreductase (rxn05368_c), EC 1.1.1.0
   8-methyl-3-oxo-decanoyl-ACP + H+ + NADPH ⇌ 8-methyl-3-hydroxy-decanoyl-ACP + NADP  (cytosol)
   Genes: MXAN_4770
   MetaNetX MNXR134865

132. 4-methyl-3-oxo-hexanoyl-ACP:NADP+ oxidoreductase (rxn05360_c), EC 1.1.1.0
   4-methyl-3-oxo-hexanoyl-ACP + H+ + NADPH ⇌ 4-methyl-3-hydroxy-hexanoyl-ACP + NADP  (cytosol)
   Genes: MXAN_4770
   MetaNetX MNXR134857

133. 4-methyl-3-hydroxy-hexanoyl-ACP hydro-lyase (rxn05361_c), EC 4.2.1.0
   4-methyl-3-hydroxy-hexanoyl-ACP ⇌ 4-methyl-trans-hex-2-enoyl-ACP + H2O  (cytosol)
   Genes: MXAN_6393 and MXAN_4725 and MXAN_6397
   MetaNetX MNXR134858

134. 4-methyl-trans-hex-2-enoyl-ACP:NAD+ oxidoreductase (A-specific) (rxn05433_c), EC 1.3.1.0
   4-methyl-trans-hex-2-enoyl-ACP + H+ + NADH → 4-methyl-hexanoyl-ACP + NAD  (cytosol)
   Genes: MXAN_6034
   MetaNetX MNXR134930

135. stearoyl-lipoteichoic acid synthesis (n=24), linked, glucose substituted (rxn10300_c), EC 2.4.1.52
   Stearoyllipoteichoic acid (n=24), linked, unsubstituted + 24 UDP-glucose ⇌ Stearoyllipoteichoic acid (n=24), linked, glucose substituted + 24 H+ + 24 UDP  (cytosol)
   Genes: MXAN_1030
   MetaNetX MNXR136296

136. myristoyl-lipoteichoic acid synthesis (n=24), linked, N-acetylglucosamine substituted (rxn10308_c), EC 2.7.8.-
   Myristoyllipoteichoic acid (n=24), linked, unsubstituted + 24 UDP-N-acetylglucosamine ⇌ Myristoyllipoteichoic acid (n=24), linked, N-acetyl-D-glucosamine + 24 H+ + 24 UDP  (cytosol)
   Genes: MXAN_2319 or MXAN_1043
   MetaNetX MNXR136304

137. protein-dithiol:NADP+ oxidoreductase [c] (rxn06526_c), EC 1.8.1.8
   Protein dithiol + NADP ⇌ Protein disulfide + H+ + NADPH  (cytosol)
   Genes: MXAN_0289 and MXAN_4999
   Rhea 18756; KEGG R03914; MetaNetX MNXR108523

138. Cystathionine L-homocysteine-lyase (deaminating) (rxn00950_c), EC 4.4.1.8
   Cystathionine + H2O → Homocysteine + NH3 + Pyruvate  (cytosol)
   Genes: MXAN_0969
   Rhea 13966; KEGG R01285; MetaNetX MNXR132627

139. UTP:pyruvate 2-O-phosphotransferase [c] (rxn00460_c), EC 2.7.1.40
   Pyruvate + UTP → H+ + Phosphoenolpyruvate + UDP  (cytosol)
   Genes: MXAN_3514 and MXAN_6299
   Rhea 56951; KEGG R00659; MetaNetX MNXR103372

140. CTP:pyruvate 2-O-phosphotransferase [c] (rxn00411_c), EC 2.7.1.40
   CTP + Pyruvate → CDP + H+ + Phosphoenolpyruvate  (cytosol)
   Genes: MXAN_3514 and MXAN_6299
   Rhea 56955; KEGG R00572; MetaNetX MNXR103373

141. isotetradecanoyl-Diacylglycerol kinase (rxn10255_c), EC 2.7.1.107
   1,2-Diisotetradecanoyl-sn-glycerol + ATP ⇌ 1,2-diisotetradecanoyl-sn-glycerol 3-phosphate + ADP  (cytosol)
   Genes: MXAN_2813
   MetaNetX MNXR136251

142. isotetradecanoyl-phosphatidate cytidylyltransferase (rxn10222_c), EC 2.7.7.41
   1,2-diisotetradecanoyl-sn-glycerol 3-phosphate + CTP → CDP-1,2-diisotetradecanoylglycerol + PPi  (cytosol)
   Genes: MXAN_2556
   MetaNetX MNXR136218

143. isotetradecanoyl-CDPdiacylglycerol-serine O-phosphatidyltransferase (rxn10228_c), EC 2.7.8.8
   CDP-1,2-diisotetradecanoylglycerol + L-Serine ⇌ Diisotetradecanoylphosphatidylserine + CMP + 2 H+  (cytosol)
   Genes: MXAN_1437 and MXAN_2907
   MetaNetX MNXR136224

144. isotetradecanoyl-phosphatidylserine decarboxylase (rxn10234_c), EC 4.1.1.65
   Diisotetradecanoylphosphatidylserine + 2 H+ → Diisotetradecanoylphosphatidylethanolamine + CO2  (cytosol)
   Genes: MXAN_3724
   MetaNetX MNXR136230

145. isotetradecanoyl-CDPdiacylglycerol:sn-glycerol-3-phosphate 3-phosphatidyltransferase (rxn10261_c), EC 2.7.8.5
   CDP-1,2-diisotetradecanoylglycerol + Glycerol-3-phosphate ⇌ Diisotetradecanoylphosphatidylglycerophosphate + CMP  (cytosol)
   Genes: MXAN_4626
   MetaNetX MNXR136257

146. 10-methyl-3-oxo-dodecanoyl-ACP:NADP+ oxidoreductase (rxn05372_c), EC 1.1.1.0
   10-methyl-3-oxo-dodecanoyl-ACP + H+ + NADPH ⇌ 10-methyl-3-hydroxy-dodecanoyl-ACP + NADP  (cytosol)
   Genes: MXAN_4770
   MetaNetX MNXR134869

147. 10-methyl-3-hydroxy-dodecanoyl-ACP hydro-lyase (rxn05373_c), EC 4.2.1.0
   10-methyl-3-hydroxy-dodecanoyl-ACP ⇌ 10-methyl-trans-dodec-2-enoyl-ACP + H2O  (cytosol)
   Genes: MXAN_6393 and MXAN_4725 and MXAN_6397
   MetaNetX MNXR134870

148. 10-methyl-trans-dodec-2-enoyl-ACP:NAD+ oxidoreductase (A-specific) (rxn05436_c), EC 1.3.1.0
   10-methyl-trans-dodec-2-enoyl-ACP + H+ + NADH → 10-methyl-dodecanoyl-ACP + NAD  (cytosol)
   Genes: MXAN_6034
   MetaNetX MNXR134933

149. isotetradecanoyl-lipoteichoic acid synthesis (n=24), linked, N-acetylglucosamine substituted (rxn10312_c), EC 2.7.8.-
   Isotetradecanoyllipoteichoic acid (n=24), linked, unsubstituted + 24 UDP-N-acetylglucosamine ⇌ Isotetradecanoyllipoteichoic acid (n=24), linked, N-acetyl-D-glucosamine + 24 H+ + 24 UDP  (cytosol)
   Genes: MXAN_2319 or MXAN_1043
   MetaNetX MNXR136308

150. 4-(phosphonooxy)threonine:NAD oxidoreductase (rxn11663_c), EC 1.1.1.262
   NAD + 4-(Phosphonooxy)-threonine → 3-Amino-2-oxopropyl phosphate + CO2 + NADH  (cytosol)
   Genes: MXAN_0467
   Rhea 32278; KEGG R05837; MetaNetX MNXR109874

151. Ferredoxin:NADP+ oxidoreductase (rxn14159_c), EC 1.18.1.2
   2 Oxidizedferredoxin + NADPH → 2 Reducedferredoxin + H+ + NADP  (cytosol)
   Genes: MXAN_5449
   Rhea 20128; KEGG R01195; MetaNetX MNXR99609

152. proline oxidase (rxn13741_c), EC 1.5.1.2
   L-Proline + Ubiquinone-8 → 1-Pyrroline-5-carboxylate + H+ + Ubiquinol-8  (cytosol)
   Genes: MXAN_7405
   MetaNetX MNXR137689

153. reduced coenzyme F420:NADP+ oxidoreductase (rxn16596_c), EC 1.5.1.40
   Reduced coenzyme F420 + NADP ⇌ Coenzyme F420 + H+ + NADPH  (cytosol)
   Genes: MXAN_2180 and MXAN_2154
   KEGG R09749; MetaNetX MNXR113158

154. trans,trans,cis-geranylgeranyl-diphosphate:isopentenyl-diphosphategeranylgeranylcistransferase (rxn14061_c), EC 2.5.1.-, 2.5.1.31
   H+ + Isopentenyldiphosphate + trans,trans,cis-Geranylgeranyl diphosphate → ditrans,dicis-Pentaprenyl diphosphate + PPi  (cytosol)
   Genes: MXAN_2555
   KEGG R08748; MetaNetX MNXR112247

155. ditrans,dicis-pentaprenyl-diphosphate:isopentenyl-diphosphatepentaprenylcistransferase (rxn14333_c), EC 2.5.1.-, 2.5.1.31
   ditrans,dicis-Pentaprenyl diphosphate + Isopentenyldiphosphate → ditrans,tricis-Hexaprenyl diphosphate + H+ + PPi  (cytosol)
   Genes: MXAN_2555
   KEGG R08749; MetaNetX MNXR112248

156. ditrans,tricis-hexaprenyl-diphosphate:isopentenyl-diphosphatehexaprenylcistransferase (rxn14334_c), EC 2.5.1.-, 2.5.1.31
   ditrans,tricis-Hexaprenyl diphosphate + Isopentenyldiphosphate → ditrans,tetracis-Heptaprenyl diphosphate + H+ + PPi  (cytosol)
   Genes: MXAN_2555
   KEGG R08750; MetaNetX MNXR112249

157. ditrans,tetracis-heptaprenyl-diphosphate:isopentenyl-diphosphateheptaprenylcistransferase (rxn14040_c), EC 2.5.1.-, 2.5.1.31
   ditrans,tetracis-Heptaprenyl diphosphate + Isopentenyldiphosphate → ditrans,pentacis-Octaprenyl diphosphate + H+ + PPi  (cytosol)
   Genes: MXAN_2555
   KEGG R08751; MetaNetX MNXR112250

158. ditrans,pentacis-octaprenyl-diphosphate:isopentenyl-diphosphateoctaprenylcistransferase (rxn14011_c), EC 2.5.1.-, 2.5.1.31
   ditrans,pentacis-Octaprenyl diphosphate + Isopentenyldiphosphate → ditrans,hexacis-Nonaprenyl diphosphate + H+ + PPi  (cytosol)
   Genes: MXAN_2555
   KEGG R08752; MetaNetX MNXR112251

159. ditrans,hexacis-nonaprenyl-diphosphate:isopentenyl-diphosphatenonaprenylcistransferase (rxn13957_c), EC 2.5.1.-, 2.5.1.31
   ditrans,hexacis-Nonaprenyl diphosphate + Isopentenyldiphosphate → all trans Decaprenyl diphosphate + 3 H+ + PPi  (cytosol)
   Genes: MXAN_2555
   KEGG R08753; MetaNetX MNXR139637, MNXR112252

160. di-trans,poly-cis-decaprenyl-diphosphate:isopentenyl-diphosphate undecaprenylcistransferase [c] (rxn05030_c), EC 2.5.1.-, 2.5.1.31
   all trans Decaprenyl diphosphate + Isopentenyldiphosphate → H+ + PPi + Bactoprenyl diphosphate  (cytosol)
   Genes: MXAN_2555
   Rhea 18252; KEGG R07269; MetaNetX MNXR139515, MNXR110952

161. Flavodoxin--NADP(+) reductase [c] (rxn19704_c), EC 1.18.1.2, 1.19.1.1
   Reduced-flavodoxins + H+ + NADP ⇌ Oxidized-flavodoxins + NADPH  (cytosol)
   Genes: MXAN_7205 and MXAN_5449
   Rhea 50758; MetaNetX MNXR99598

162. 2-Methylpropanoyl-CoA:oxygen 2,3-oxidoreductase (rxn01923_c), EC 1.3.99.2
   O2 + 2 Isobutyryl-CoA + 2 H2O ⇌ 2 Methacrylyl-CoA  (cytosol)
   Genes: (MXAN_2379 and MXAN_3048 and MAXN_5895 and MAXN_5921) or MXAN_3739

163. 3-hydroxyacyl-CoA dehydrogenase (rxn30548_c), EC 1.1.1.35
   NAD + 3-Hydroxyisobutyrate ⇌ NADH + H+ + 3-Oxo-2-methylpropanoate  (cytosol)
   Genes: xx

164. cytosine 5-methyltransferase (rxn09888_c), EC 2.1.1.37
   S-Adenosyl-L-methionine + Cytosine ⇌ S-Adenosyl-homocysteine + H+ + 5-Methylcytosine  (cytosol)
   Genes: xx